De Novo Triacylglycerol Biosynthesis TG(20:2(11Z,14Z)/22:1(13Z)/22:5(4Z,7Z,10Z,13Z,16Z)) (SMP0076558, PW077574)

Organism: Bos taurus
Category: Metabolic
Propagated by homology from PW035671

Summary
A triglyceride (TG, triacylglycerol, TAG, or triacylglyceride) is an ester derived from glycerol and three fatty acids. Triglycerides are the main constituents of body fat in humans and other animals, as well as vegetable fat. They are also present in the blood to enable the bidirectional transference of adipose fat and blood glucose from the liver, and are a major component of human skin oils (Wikipedia). De novo biosynthesis of triglycerides is also known as the phosphatidic acid pathway, and it is mainly associated with the liver and adipose tissue. All membrane-localized enzymes are coloured dark green in the image. First, dihydroxyacetone phosphate (or glycerone phosphate) from glycolysis is used by the cytosolic enzyme glycerol-3-phosphate dehydrogenase [NAD(+)] to synthesize sn-glycerol 3-phosphate. Second, the mitochondrial outer membrane enzyme glycerol-3-phosphate acyltransferase esterifies an acyl-group to the sn-1 position of sn-glycerol 3-phosphate to form 1-acyl-sn-glycerol 3-phosphate (lysophosphatidic acid or LPA). The next three steps are localized to the endoplasmic reticulum membrane. The enzyme 1-acyl-sn-glycerol-3-phosphate acyltransferase converts LPA into phosphatidic acid (1,2-diacyl-sn-glycerol 3-phosphate) by esterifying an acyl-group to the sn-2 position of the glycerol backbone. Next, magnesium-dependent phosphatidate phosphatase catalyzes the conversion of phosphatidic acid into diacylglycerol. Last, the enzyme diacylglycerol O-acyltransferase synthesizes triacylglycerol from diacylglycerol and a fatty acyl-CoA.

Reactions
1. NADH + Dihydroxyacetone phosphate + Hydrogen Ion => NAD + Glycerol 3-phosphate; catalyst: Glycerol-3-phosphate dehydrogenase [NAD(+)], cytoplasmic (GPD1)
2. Eicosadienoyl-CoA + Glycerol 3-phosphate => Coenzyme A + LPA(20:2(11Z,14Z)/0:0); catalyst: Dihydroxyacetone phosphate acyltransferase (GNPAT)
3. Transport: LPA(20:2(11Z,14Z)/0:0) [Mitochondrial Outer Membrane] => LPA(20:2(11Z,14Z)/0:0) [Endoplasmic Reticulum Membrane]
4. LPA(20:2(11Z,14Z)/0:0) + Erucoyl-CoA => Coenzyme A + PA(20:2(11Z,14Z)/22:1(13Z)); catalyst: 1-acyl-sn-glycerol-3-phosphate acyltransferase alpha (AGPAT1)
5. Water + PA(20:2(11Z,14Z)/22:1(13Z)) => DG(20:2(11Z,14Z)/22:1(13Z)/0:0) + Phosphate; catalyst: Lipin 1 (LPIN1)
6. DG(20:2(11Z,14Z)/22:1(13Z)/0:0) + Osbondoyl-CoA => Coenzyme A + TG(20:2(11Z,14Z)/22:1(13Z)/22:5(4Z,7Z,10Z,13Z,16Z)); catalyst: Diacylglycerol O-acyltransferase 1 (DGAT1)

Linked pathways
Glycolysis via Dihydroxyacetone phosphate

Proteins
Glycerol-3-phosphate dehydrogenase [NAD(+)], cytoplasmic (GPD1, Q5EA88); Dihydroxyacetone phosphate acyltransferase (GNPAT, A4IF87); Lipin 1 (LPIN1, E1BPE8); Diacylglycerol O-acyltransferase 1 (DGAT1, Q8MK44); 1-acyl-sn-glycerol-3-phosphate acyltransferase alpha (AGPAT1, Q95JH2)

Metabolites
Coenzyme A; DG(20:2(11Z,14Z)/22:1(13Z)/0:0); Dihydroxyacetone phosphate; Eicosadienoyl-CoA; Erucoyl-CoA; Glycerol 3-phosphate; Hydrogen Ion; LPA(20:2(11Z,14Z)/0:0); NAD; NADH; Osbondoyl-CoA; PA(20:2(11Z,14Z)/22:1(13Z)); Phosphate; TG(20:2(11Z,14Z)/22:1(13Z)/22:5(4Z,7Z,10Z,13Z,16Z)); Water

References
PMID 8944226